One subsystem of AGORA2 Bifidobacterium bifidum S17, a genome-scale metabolic model of Bifidobacterium bifidum S17, version 2.01: 15 reactions and 13 genes.

- L-2-amino-3-oxobutanoic acid + H+ → ammonioacetone + CO2 in the cytosol. L-2-amino-3-oxobutanoate decarboxylation (spontaneous) (EC 1.1.1.381), no gene assigned. MetaNetX MNXR68366.
- L-aspartate + ATP → 4-Phospho-L-aspartate + ADP in the cytosol. aspartate kinase, irreversible, encoded by 883062.5.1754.peg or 883062.5.1755.peg.
- L-Aspartate 4-semialdehyde + NADP+ + phosphate ⇌ 4-Phospho-L-aspartate + H+ + NADPH in the cytosol. aspartate-semialdehyde dehydrogenase (EC 1.2.1.11), encoded by 883062.5.1752_2.peg. MetaNetX MNXR832.
- S-Aminomethyldihydrolipoylprotein + 5,6,7,8-Tetrahydrofolate → Dihydrolipolprotein + 5,10-Methylenetetrahydrofolate + Ammonium in the cytosol. glycine cleavage complex (EC 2.1.2.10), encoded by 883062.8.peg.433. MetaNetX MNXR82977.
- Dihydrolipolprotein + NAD+ → H+ + Lipoylprotein + NADH in the cytosol. glycine-cleavage complex (EC 1.8.1.4), encoded by (883062.8.peg.433) or (883062.8.peg.433). MetaNetX MNXR2572.
- L-homoserine + NAD+ ⇌ L-Aspartate 4-semialdehyde + H+ + NADH in the cytosol. homoserine dehydrogenase (NADH) (EC 1.1.1.3), encoded by 883062.5.268.peg. MetaNetX MNXR3044.
- L-homoserine + NADP+ ⇌ L-Aspartate 4-semialdehyde + H+ + NADPH in the cytosol. homoserine dehydrogenase (NADPH) (EC 1.1.1.3), encoded by 883062.5.268.peg. MetaNetX MNXR3045.
- ATP + L-homoserine → ADP + H+ + O-phosphonato-L-homoserine(2-) in the cytosol. homoserine kinase (EC 2.7.1.39), encoded by 883062.5.269_6.peg. Rhea 13988; KEGG R01771; MetaNetX MNXR100737.
- H2O + O-phosphonato-L-homoserine(2-) → phosphate + L-threonine in the cytosol. Threonine Synthase (EC 4.2.3.1), encoded by 883062.5.1108.peg. KEGG R01466; MetaNetX MNXR104846.
- L-threonine → Acetaldehyde + Glycine in the cytosol. Threonine aldolase, encoded by 883062.5.1301.peg.
- Glycine + H+ + Succinyl-CoA → 5-Amino-4-oxopentanoate + CO2 + CoA in the cytosol. 5-aminolevulinate synthase (EC 2.3.1.37), no gene assigned. MetaNetX MNXR628.
- L-threonine → 2-Oxobutanoate + Ammonium in the cytosol. L-Threonine Deaminase (EC 4.3.1.19), encoded by 883062.5.1816_2.peg. KEGG R00996; MetaNetX MNXR104714.
- 3-Phospho-D-glycerate + NAD+ ⇌ 3-phosphonatooxypyruvate(3-) + H+ + NADH in the cytosol. 3-Phospho-D-glycerateNAD+ 2-oxidoreductase (EC 1.1.1.95), encoded by 883062.5.1351.peg or 883062.5.584.peg. MetaNetX MNXR4184.
- 3-phosphonatooxypyruvate(3-) + L-glutamate → 2-Oxoglutarate + O-Phospho-L-serine in the cytosol. Phosphoserine Transaminase (EC 2.6.1.52), encoded by 883062.5.1483_2.peg. Rhea 14332; KEGG R04173; MetaNetX MNXR103225.
- H2O + O-Phospho-L-serine → phosphate + L-serine in the cytosol. Phosphoserine Phosphatase (L-Serine) (EC 3.1.3.3), encoded by 883062.5.675_4.peg. Rhea 21211; KEGG R00582; MetaNetX MNXR103260.

Genes: 883062.5.1752_2.peg, 883062.5.1754.peg, 883062.5.1755.peg, 883062.8.peg.433, 883062.5.268.peg, 883062.5.269_6.peg, 883062.5.1351.peg, 883062.5.584.peg, 883062.5.1483_2.peg, 883062.5.675_4.peg, 883062.5.1301.peg, 883062.5.1816_2.peg, 883062.5.1108.peg

Subsystem: Glycine, serine, alanine, and threonine metabolism